A KEGG organism pathway
Organism: Drepanopeziza brunnea (Eukaryotes > Fungi > Ascomycetes > Leotiomycetes) (part 8 of 10)
The steps and any description are KEGG's general ones. This genome's genes are matched to them by orthology.

Further reactions:
(GlcN)1 (Ino(acyl)-P)1 (Man)3 (EtN)1 (P)1 <=> (GlcN)1 (Ino(acyl)-P)1 (Man)4 (EtN)1 (P)1. Dolichyl phosphate D-mannose + G00149 <=> Dolichyl phosphate + G00140 (R07129, EC 2.4.1.-). Catalysed by GPI mannosyltransferase 4: MBM_03678.
(GlcN)1 (Ino(acyl)-P)1 (Man)4 (EtN)1 (P)1 <=> (GlcN)1 (Ino(acyl)-P)1 (Man)4 (EtN)2 (P)2. Phosphatidylethanolamine + G00140 <=> 1,2-Diacyl-sn-glycerol + G00141 (R05923, EC 2.7.-.-). Catalysed by GPI ethanolamine phosphate transferase 2/3 subunit F: MBM_00475; GPI ethanolamine phosphate transferase 3 subunit O: MBM_03220.
(GlcN)1 (Ino(acyl)-P)1 (Man)4 (EtN)2 (P)2 <=> (GlcN)1 (Ino(acyl)-P)1 (Man)4 (EtN)3 (P)3. Phosphatidylethanolamine + G00141 <=> 1,2-Diacyl-sn-glycerol + G00151 (R05924, EC 2.7.-.-). Catalysed by GPI ethanolamine phosphate transferase 2/3 subunit F: MBM_00475; ethanolamine phosphate transferase 2 subunit G: MBM_08276.
Menaquinone <=> Menaquinol. Menaquinone + H+ + NADH <=> Menaquinol + NAD+ (R02964, EC 1.6.5.2). Catalysed by NAD(P)H dehydrogenase (quinone): MBM_02472.
4-Hydroxybenzoate <=> Benzoate. Benzoate + [Reduced NADPH---hemoprotein reductase] + Oxygen <=> 4-Hydroxybenzoate + [Oxidized NADPH---hemoprotein reductase] + H2O (R01295, EC 1.14.14.92). Catalysed by benzoate 4-monooxygenase: MBM_02231.
2-Polyprenyl-6-methoxyphenol <=> 2-Polyprenyl-6-methoxy-1,4-benzoquinone. 2-Polyprenyl-6-methoxyphenol + Oxygen <=> 2-Polyprenyl-6-methoxy-1,4-benzoquinone + H2O (R08773, EC 1.14.13.-). Catalysed by 4-hydroxy-3-polyprenylbenzoate 5-hydroxylase / 2-methoxy-6-polyprenylphenol 4-hydroxylase: MBM_02434.
2-Polyprenyl-6-methoxy-1,4-benzoquinone <=> 2-Polyprenyl-3-methyl-6-methoxy-1,4-benzoquinone. 2-Polyprenyl-6-methoxy-1,4-benzoquinone + S-Adenosyl-L-methionine <=> 2-Polyprenyl-3-methyl-6-methoxy-1,4-benzoquinone + S-Adenosyl-L-homocysteine (R08774). Catalysed by 2-methoxy-6-polyprenyl-1,4-benzoquinol methylase: MBM_09601.
2-Polyprenyl-3-methyl-6-methoxy-1,4-benzoquinone <=> 2-Polyprenyl-3-methyl-5-hydroxy-6-methoxy-1,4-benzoquinone. 2-Polyprenyl-3-methyl-6-methoxy-1,4-benzoquinone + Reduced acceptor + Oxygen <=> 2-Polyprenyl-3-methyl-5-hydroxy-6-methoxy-1,4-benzoquinone + Acceptor + H2O (R08775, EC 1.14.13.-). Catalysed by 3-demethoxyubiquinol 3-hydroxylase: MBM_07927.
L-Homocysteine <=> L-Methionine. S-Methyl-L-methionine + L-Homocysteine <=> 2 L-Methionine (R11063, EC 2.1.1.10). Catalysed by homocysteine S-methyltransferase: MBM_04836.
Sucrose <=> D-Glucose + D-Fructose. Sucrose + H2O <=> D-Fructose + D-Glucose (R00801, EC 3.2.1.20, 3.2.1.26). Catalysed by alpha-glucosidase: MBM_03122; beta-fructofuranosidase: MBM_10021.
alpha,alpha-Trehalose <=> D-Glucose. alpha,alpha-Trehalose + H2O <=> 2 D-Glucose (R00010, EC 3.2.1.28). Catalysed by alpha,alpha-trehalase: MBM_07959; alpha,alpha-trehalase: MBM_07884.
UDP-glucose <=> alpha,alpha'-Trehalose 6-phosphate. UDP-glucose + alpha-D-Glucose 6-phosphate <=> UDP + alpha,alpha'-Trehalose 6-phosphate (R02737, EC 2.4.1.15). Catalysed by trehalose 6-phosphate synthase: MBM_03021; trehalose 6-phosphate synthase/phosphatase: MBM_07133.
alpha,alpha'-Trehalose 6-phosphate <=> alpha,alpha-Trehalose. alpha,alpha'-Trehalose 6-phosphate + H2O <=> alpha,alpha-Trehalose + Orthophosphate (R02778, EC 3.1.3.12). Catalysed by trehalose 6-phosphate synthase/phosphatase: MBM_07133.
Cellulose <=> Cellobiose. Cellulose + H2O <=> Cellulose + Cellobiose (R02886, EC 3.2.1.91). Catalysed by cellulose 1,4-beta-cellobiosidase: MBM_06371, MBM_08485; cellulose 1,4-beta-cellobiosidase: MBM_04333.
Cellobiose <=> D-Glucose. Cellobiose + H2O <=> 2 D-Glucose (R00306, EC 3.2.1.21). Catalysed by beta-glucosidase: MBM_01183, MBM_02089; beta-glucosidase: MBM_00209, MBM_02147, MBM_02499, MBM_03435, MBM_04659, MBM_04692, MBM_05263, MBM_06992, MBM_07286, MBM_09941.
Cellulose <=> Cellodextrin. Cellulose + H2O <=> Cellulose + Cellodextrin (R11307, EC 3.2.1.4). Catalysed by endoglucanase: MBM_02055, MBM_02829, MBM_05425; cellulase: MBM_03712.
Cellodextrin <=> Cellobiose. Cellodextrin + (n-2) H2O <=> (n-2) D-Glucose + Cellobiose (R02887, EC 3.2.1.21). Catalysed by beta-glucosidase: MBM_01183, MBM_02089; beta-glucosidase: MBM_00209, MBM_02147, MBM_02499, MBM_03435, MBM_04659, MBM_04692, MBM_05263, MBM_06992, MBM_07286, MBM_09941.
Cellodextrin <=> Cellobiose (R11308, EC 3.2.1.4, 3.2.1.91). Catalysed by endoglucanase: MBM_02055, MBM_02829, MBM_05425; cellulose 1,4-beta-cellobiosidase: MBM_06371, MBM_08485; cellulase: MBM_03712; cellulose 1,4-beta-cellobiosidase: MBM_04333.
UDP-glucose <=> 1,3-beta-D-Glucan. UDP-glucose + 1,3-beta-D-Glucan <=> UDP + 1,3-beta-D-Glucan (R03118, EC 2.4.1.34). Catalysed by 1,3-beta-glucan synthase: MBM_07422.
1,3-beta-D-Glucan <=> D-Glucose. 1,3-beta-D-Glucan + H2O <=> D-Glucose + 1,3-beta-D-Glucan (R00308, EC 3.2.1.39, 3.2.1.58). Catalysed by glucan endo-1,3-beta-D-glucosidase: MBM_00045, MBM_06994; glucan 1,3-beta-glucosidase: MBM_01336, MBM_03738, MBM_03895, MBM_06482, MBM_09449, MBM_09749.
beta-D-Glucoside <=> D-Glucose. beta-D-Glucoside + H2O <=> D-Glucose + ROH (R03527, EC 3.2.1.21). Catalysed by beta-glucosidase: MBM_01183, MBM_02089; beta-glucosidase: MBM_00209, MBM_02147, MBM_02499, MBM_03435, MBM_04659, MBM_04692, MBM_05263, MBM_06992, MBM_07286, MBM_09941.
D-Glucuronolactone <=> D-Glucarate. D-Glucuronolactone + NAD+ + 2 H2O <=> D-Glucarate + NADH + H+ (R02957, EC 1.2.1.3). Catalysed by aldehyde dehydrogenase (NAD+): MBM_03637, MBM_05218.
L-Xylulose <=> L-Arabitol. L-Arabitol + NAD+ <=> L-Xylulose + NADH + H+ (R01903, EC 1.1.1.12). Catalysed by L-arabinitol 4-dehydrogenase: MBM_04251.
O-Succinyl-L-homoserine <=> 2-Oxobutanoate. O-Succinyl-L-homoserine + H2O <=> 2-Oxobutanoate + Succinate + Ammonia (R00999, EC 2.5.1.48). Catalysed by cystathionine gamma-synthase: MBM_03585, MBM_06858.
O-Succinyl-L-homoserine <=> L-Homocysteine. O-Succinyl-L-homoserine + Hydrogen sulfide <=> L-Homocysteine + Succinate (R01288, EC 2.5.1.48). Catalysed by cystathionine gamma-synthase: MBM_03585, MBM_06858.
Indole-3-acetaldehyde <=> Indole-3-acetate. Indole-3-acetaldehyde + NAD+ + H2O <=> Indole-3-acetate + NADH + H+ (R02678, EC 1.2.1.3). Catalysed by aldehyde dehydrogenase (NAD+): MBM_03637, MBM_05218.
(Indol-3-yl)acetamide <=> Indole-3-acetate. (Indol-3-yl)acetamide + H2O <=> Indole-3-acetate + Ammonia (R03096, EC 3.5.1.4). Catalysed by amidase: MBM_00009, MBM_00100, MBM_00380, MBM_01880, MBM_07401, MBM_08137, MBM_08413.
3-Indoleacetonitrile <=> Indole-3-acetate. 3-Indoleacetonitrile + 2 H2O <=> Indole-3-acetate + Ammonia (R03093, EC 3.5.5.1). Catalysed by nitrilase: MBM_07736, MBM_09845.
L-Formylkynurenine <=> Formylanthranilate. L-Formylkynurenine + H2O <=> Formylanthranilate + L-Alanine (R03936, EC 3.7.1.3). Catalysed by kynureninase: MBM_04792, MBM_07110.
Anthranilate <=> L-Kynurenine. L-Kynurenine + H2O <=> Anthranilate + L-Alanine (R00987, EC 3.7.1.3). Catalysed by kynureninase: MBM_04792, MBM_07110.
L-Kynurenine <=> 4-(2-Aminophenyl)-2,4-dioxobutanoate. L-Kynurenine + 2-Oxoglutarate <=> 4-(2-Aminophenyl)-2,4-dioxobutanoate + L-Glutamate (R01956, EC 2.6.1.7). Catalysed by kynurenine aminotransferase: MBM_06522.
3-Hydroxyanthranilate <=> Cinnavalininate. 2 3-Hydroxyanthranilate + 4 Oxygen <=> Cinnavalininate + 2 Superoxide + 2 Hydrogen peroxide + 2 H+ (R02670, EC 1.11.1.21, 1.11.1.6). Catalysed by catalase: MBM_01927, MBM_04116; catalase-peroxidase: MBM_01653, MBM_04531.
Nicotinate D-ribonucleotide <=> Nicotinate. Nicotinate D-ribonucleotide + Diphosphate + ADP + Orthophosphate <=> Nicotinate + 5-Phospho-alpha-D-ribose 1-diphosphate + ATP + H2O + H+ (R01724, EC 6.3.4.21). Catalysed by nicotinate phosphoribosyltransferase: MBM_05336.
Nicotinate D-ribonucleotide <=> Deamino-NAD+. Deamino-NAD+ + H2O <=> AMP + Nicotinate D-ribonucleotide (R03004, EC 3.6.1.22). Catalysed by NAD+ diphosphatase: MBM_06950.
Nicotinate D-ribonucleotide <=> Nicotinate D-ribonucleoside. Nicotinate D-ribonucleotide + H2O <=> Nicotinate D-ribonucleoside + Orthophosphate (R03346, EC 3.1.3.5, 3.1.3.-). Catalysed by 5'-nucleotidase: MBM_05161; IMP and pyridine-specific 5'-nucleotidase: MBM_07528; pyrimidine and pyridine-specific 5'-nucleotidase: MBM_02946.
Nicotinate D-ribonucleotide <=> Nicotinate D-ribonucleoside. Nicotinate D-ribonucleotide + ADP <=> Nicotinate D-ribonucleoside + ATP (R03347, EC 2.7.1.173). Catalysed by nicotinamide/nicotinate riboside kinase: MBM_08969.
NAD+ <=> NADP+. ATP + NAD+ <=> ADP + NADP+ (R00104, EC 2.7.1.23). Catalysed by NAD+ kinase: MBM_01806, MBM_06171.
NAD+ <=> Nicotinamide. NAD+ + Histone N6-acetyl-L-lysine + H2O <=> Nicotinamide + Histone-L-lysine + O-Acetyl-ADP-ribose + H+ (R10633, EC 2.3.1.286). Catalysed by NAD-dependent protein deacetylase SIR2: MBM_06261, MBM_09679; NAD-dependent protein deacetylase/lipoamidase sirtuin 4: MBM_02391.
NAD+ <=> Nicotinamide. NAD+ + Protein N6-acetyl-L-lysine + H2O <=> Nicotinamide + Protein lysine + O-Acetyl-ADP-ribose + H+ (R10634, EC 2.3.1.286). Catalysed by NAD-dependent protein deacetylase SIR2: MBM_06261, MBM_09679; NAD-dependent protein deacetylase/lipoamidase sirtuin 4: MBM_02391.
dGDP <=> dGTP. dGTP + Pyruvate <=> dGDP + Phosphoenolpyruvate (R01858, EC 2.7.1.40). Catalysed by pyruvate kinase: MBM_08731.
dGDP <=> dGMP. ATP + dGMP <=> ADP + dGDP (R02090, EC 2.7.4.8). Catalysed by guanylate kinase: MBM_04957.
dCDP <=> dCMP. ATP + dCMP <=> ADP + dCDP (R01665, EC 2.7.4.14). Catalysed by UMP-CMP kinase: MBM_01537, MBM_02918, MBM_09956.
Links Enzyme N6-(lipoyl)lysine + 4-Methyl-2-oxopentanoate and [Dihydrolipoyllysine-residue (2-methylpropanoyl)transferase] S-(3-methylbutanoyl)dihydrolipoyllysine. 4-Methyl-2-oxopentanoate + Enzyme N6-(lipoyl)lysine <=> [Dihydrolipoyllysine-residue (2-methylpropanoyl)transferase] S-(3-methylbutanoyl)dihydrolipoyllysine + CO2 (R01702, EC 1.2.4.4). Catalysed by 2-oxoisovalerate dehydrogenase E1 component subunit alpha: MBM_07396; 2-oxoisovalerate dehydrogenase E1 component subunit beta: MBM_06483.
1,4-beta-D-Mannan <=> D-Mannose. 1,4-beta-D-Mannan + (n-1) H2O <=> n D-Mannose (R01332, EC 3.2.1.78). Catalysed by mannan endo-1,4-beta-mannosidase: MBM_09831; mannan endo-1,4-beta-mannosidase: MBM_07055, MBM_08386.
Formate <=> CO2. Formate + NAD+ <=> H+ + CO2 + NADH (R00519, EC 1.17.1.9). Catalysed by formate dehydrogenase: MBM_05348.
Oxalate <=> Oxalyl-CoA. ATP + Oxalate + CoA <=> AMP + Diphosphate + Oxalyl-CoA (R01558, EC 6.2.1.8). Catalysed by oxalate---CoA ligase: MBM_08051.
Nitric oxide <=> Nitrous oxide. 2 Nitric oxide + NADH + H+ <=> Nitrous oxide + NAD+ + H2O (R02492, EC 1.7.1.14). Catalysed by fungal nitric oxide reductase: MBM_04680.
Nitric oxide <=> Nitrous oxide. 2 Nitric oxide + NADPH + H+ <=> Nitrous oxide + NADP+ + H2O (R09446, EC 1.7.1.14). Catalysed by fungal nitric oxide reductase: MBM_04680.
Nitric oxide <=> Nitrous oxide. Nitric oxide + Azide <=> Nitrous oxide + Nitrogen (R09808, EC 1.7.1.14). Catalysed by fungal nitric oxide reductase: MBM_04680.
Nitric oxide <=> Nitrous oxide. Nitric oxide + Ammonia <=> Nitrous oxide + H2O (R09809, EC 1.7.1.14). Catalysed by fungal nitric oxide reductase: MBM_04680.
4-Guanidinobutanamide <=> 4-Guanidinobutanoate. 4-Guanidinobutanamide + H2O <=> 4-Guanidinobutanoate + Ammonia (R03180, EC 3.5.1.4). Catalysed by amidase: MBM_00009, MBM_00100, MBM_00380, MBM_01880, MBM_07401, MBM_08137, MBM_08413.
D-Arginine <=> 5-Guanidino-2-oxopentanoate. D-Arginine + H2O + Oxygen <=> 5-Guanidino-2-oxopentanoate + Ammonia + Hydrogen peroxide (R02923, EC 1.4.3.3). Catalysed by D-amino-acid oxidase: MBM_02024, MBM_02443, MBM_03167, MBM_05129, MBM_09687.
Pyridoxal phosphate <=> Pyridoxamine phosphate. Pyridoxamine phosphate + H2O + Oxygen <=> Pyridoxal phosphate + Ammonia + Hydrogen peroxide (R00277, EC 1.4.3.5). Catalysed by pyridoxamine 5'-phosphate oxidase: MBM_00855, MBM_09458.
Pyridoxamine phosphate <=> Pyridoxamine. ATP + Pyridoxamine <=> ADP + Pyridoxamine phosphate (R02493, EC 2.7.1.35). Catalysed by pyridoxine kinase: MBM_02590.
D-Gluconic acid <=> D-Glucono-1,5-lactone. D-Glucono-1,5-lactone + H2O <=> D-Gluconic acid (R01519, EC 3.1.1.17). Catalysed by gluconolactonase: MBM_02070, MBM_04715, MBM_05171.
D-Gluconic acid <=> 6-Phospho-D-gluconate. ATP + D-Gluconic acid <=> ADP + 6-Phospho-D-gluconate (R01737, EC 2.7.1.12). Catalysed by gluconokinase: MBM_05908.
2-Dehydro-3-deoxy-D-gluconate <=> (4S)-4,6-Dihydroxy-2,5-dioxohexanoate. 2-Dehydro-3-deoxy-D-gluconate + NAD+ <=> (4S)-4,6-Dihydroxy-2,5-dioxohexanoate + NADH + H+ (R01542, EC 1.1.1.127). Catalysed by 2-dehydro-3-deoxy-D-gluconate 5-dehydrogenase: MBM_02579.
O-Phospho-L-serine <=> L-Cysteine. O-Phospho-L-serine + Hydrogen sulfide <=> L-Cysteine + Orthophosphate (R07274, EC 2.5.1.47). Catalysed by cysteine synthase: MBM_03853, MBM_06922.
Thiamine <=> 5-(2-Hydroxyethyl)-4-methylthiazole + 4-Amino-5-hydroxymethyl-2-methylpyrimidine. Thiamine + H2O <=> 4-Amino-5-hydroxymethyl-2-methylpyrimidine + 5-(2-Hydroxyethyl)-4-methylthiazole + H+ (R02133, EC 3.5.99.2). Catalysed by hydroxymethylpyrimidine/phosphomethylpyrimidine kinase / thiaminase: MBM_07084.
4-Amino-5-aminomethyl-2-methylpyrimidine <=> 4-Amino-5-hydroxymethyl-2-methylpyrimidine. 4-Amino-5-aminomethyl-2-methylpyrimidine + H2O <=> 4-Amino-5-hydroxymethyl-2-methylpyrimidine + Ammonia (R09993, EC 3.5.99.2). Catalysed by hydroxymethylpyrimidine/phosphomethylpyrimidine kinase / thiaminase: MBM_07084.
Tryptamine <=> Indole-3-acetaldehyde. Tryptamine + H2O + Oxygen <=> Indole-3-acetaldehyde + Ammonia + Hydrogen peroxide (R02173, EC 1.4.3.4). Catalysed by monoamine oxidase: MBM_04717.
Androstenedione <=> 5alpha-Androstane-3,17-dione. 5alpha-Androstane-3,17-dione + NADP+ <=> Androstenedione + NADPH + H+ (R10242, EC 1.3.1.22). Catalysed by 3-oxo-5-alpha-steroid 4-dehydrogenase 1: MBM_07877; 3-oxo-5-alpha-steroid 4-dehydrogenase 3 / polyprenol reductase: MBM_01200.
Estrone <=> Estradiol-17beta. Estradiol-17beta + NAD+ <=> Estrone + NADH + H+ (R02352, EC 1.1.1.62). Catalysed by 17beta-estradiol 17-dehydrogenase / very-long-chain 3-oxoacyl-CoA reductase: MBM_06633.
Estriol <=> 16alpha-Hydroxyestrone. Estriol + NAD+ <=> 16alpha-Hydroxyestrone + NADH + H+ (R04681, EC 1.1.1.62). Catalysed by 17beta-estradiol 17-dehydrogenase / very-long-chain 3-oxoacyl-CoA reductase: MBM_06633.
Estriol <=> 16alpha-Hydroxyestrone. Estriol + NADP+ <=> 16alpha-Hydroxyestrone + NADPH + H+ (R04682, EC 1.1.1.62). Catalysed by 17beta-estradiol 17-dehydrogenase / very-long-chain 3-oxoacyl-CoA reductase: MBM_06633.
Estrone <=> Estradiol-17beta. Estradiol-17beta + NADP+ <=> Estrone + NADPH + H+ (R02353, EC 1.1.1.62). Catalysed by 17beta-estradiol 17-dehydrogenase / very-long-chain 3-oxoacyl-CoA reductase: MBM_06633.
dTMP <=> dTDP. dTDP + H2O <=> dTMP + Orthophosphate (R02092, EC 3.6.1.5). Catalysed by Golgi apyrase: MBM_06708.
dTDP <=> dTTP. dTTP + H2O <=> dTDP + Orthophosphate (R02095, EC 3.6.1.5). Catalysed by Golgi apyrase: MBM_06708.
dTTP <=> dTMP. dTTP + H2O <=> dTMP + Diphosphate (R11323, EC 3.6.1.-). Catalysed by nucleoside triphosphate pyrophosphatase: MBM_03526.
Thymidine <=> dTMP. dTMP + H2O <=> Thymidine + Orthophosphate (R01569, EC 3.1.3.5, 3.1.3.89). Catalysed by 5'-nucleotidase: MBM_05161; 5'-deoxynucleotidase: MBM_06544.
8-Amino-7-oxononanoate <=> 7,8-Diaminononanoate. Spermidine + 8-Amino-7-oxononanoate <=> N-(3-Aminopropyl)-4-aminobutanal + 7,8-Diaminononanoate (R13517, EC 2.6.1.127). Catalysed by bifunctional dethiobiotin synthetase / spermidine---8-amino-7-oxononanoate transaminase: MBM_09317.
7,8-Diaminononanoate <=> 8-Amino-7-(carboxyamino)nonanoate. 7,8-Diaminononanoate + CO2 <=> 8-Amino-7-(carboxyamino)nonanoate (R12933, EC 6.3.3.3). Catalysed by bifunctional dethiobiotin synthetase / spermidine---8-amino-7-oxononanoate transaminase: MBM_09317.
Biotin <=> Biotinyl-5'-AMP. ATP + Biotin <=> Diphosphate + Biotinyl-5'-AMP (R01074, EC 6.3.4.10, 6.3.4.11, 6.3.4.15, 6.3.4.9). Catalysed by biotin---protein ligase: MBM_09693.
Biotinyl-5'-AMP <=> Holo-[carboxylase]. Biotinyl-5'-AMP + Apo-[carboxylase] <=> AMP + Holo-[carboxylase] (R05145, EC 6.3.4.10, 6.3.4.11, 6.3.4.15, 6.3.4.9). Catalysed by biotin---protein ligase: MBM_09693.
Naphthalene-1,2-diol <=> 1-Hydroxy-2-naphthoate. 1-Hydroxy-2-naphthoate + NADH + H+ + Oxygen <=> Naphthalene-1,2-diol + CO2 + NAD+ + H2O (R05632, EC 1.14.13.1). Catalysed by salicylate hydroxylase: MBM_02468.
Salicylate <=> Catechol. Salicylate + Oxygen + NADH + H+ <=> Catechol + CO2 + NAD+ + H2O (R00818, EC 1.14.13.1). Catalysed by salicylate hydroxylase: MBM_02468.
(S)-Ureidoglycolate <=> Urea. (S)-Ureidoglycolate <=> Glyoxylate + Urea (R00776, EC 4.3.2.3). Catalysed by ureidoglycolate lyase: MBM_01241.
Urea <=> HCO3-. Urea + 2 H2O <=> HCO3- + 2 Ammonia (R13420, EC 3.5.1.5). Catalysed by urease: MBM_09738.
HCO3- <=> CO2. HCO3- + H+ <=> CO2 + H2O (R10092, EC 4.2.1.1). Catalysed by carbonic anhydrase: MBM_01110, MBM_05733; carbonic anhydrase: MBM_05568.
ADP-glucose <=> D-Glucose 1-phosphate. ADP-glucose + H2O <=> AMP + D-Glucose 1-phosphate (R00951, EC 3.6.1.21). Catalysed by ADP-sugar diphosphatase: MBM_00318.
Starch <=> alpha-D-Glucose. Starch + H2O <=> D-Glucose + Starch (R01790, EC 3.2.1.3). Catalysed by glucoamylase: MBM_04310, MBM_08967.
Starch <=> Dextrin. Starch <=> Dextrin + Maltose (R02112, EC 3.2.1.1). Catalysed by alpha-amylase: MBM_01163.
Maltodextrin <=> Maltose. Maltodextrin + H2O <=> Maltose (R11262, EC 3.2.1.1). Catalysed by alpha-amylase: MBM_01163.
Maltose <=> D-Glucose. Maltose + H2O <=> 2 D-Glucose (R00028, EC 3.2.1.20). Catalysed by alpha-glucosidase: MBM_03122.
4a-Hydroxytetrahydrobiopterin <=> Dihydrobiopterin. 4a-Hydroxytetrahydrobiopterin <=> Dihydrobiopterin + H2O (R04734, EC 4.2.1.96). Catalysed by 4a-hydroxytetrahydrobiopterin dehydratase: MBM_00631.
Tetrahydrobiopterin <=> 7,8-Dihydrobiopterin. Tetrahydrobiopterin + NADP+ <=> 7,8-Dihydrobiopterin + NADPH + H+ (R11765, EC 1.5.1.3). Catalysed by dihydrofolate reductase: MBM_00385.
Naringenin 7-O-beta-D-glucoside <=> Naringin. Naringin + H2O <=> Naringenin 7-O-beta-D-glucoside + beta-L-Rhamnose (R13064, EC 3.2.1.40). Catalysed by alpha-L-rhamnosidase: MBM_00922.
Naringenin <=> Naringenin 7-O-beta-D-glucoside. Naringenin 7-O-beta-D-glucoside + H2O <=> Naringenin + beta-D-Glucose (R13081, EC 3.2.1.21). Catalysed by beta-glucosidase: MBM_00209, MBM_02147, MBM_02499, MBM_03435, MBM_04659, MBM_04692, MBM_05263, MBM_06992, MBM_07286, MBM_09941.
Tyramine <=> 4-Hydroxyphenylacetaldehyde. Tyramine + H2O + Oxygen <=> 4-Hydroxyphenylacetaldehyde + Ammonia + Hydrogen peroxide (R02382, EC 1.4.3.21, 1.4.3.4). Catalysed by monoamine oxidase: MBM_04717; primary-amine oxidase: MBM_05980, MBM_08181, MBM_09344.
Very-long-chain acyl-CoA <=> Very-long-chain trans-2,3-dehydroacyl-CoA. Very-long-chain acyl-CoA + NADP+ <=> Very-long-chain trans-2,3-dehydroacyl-CoA + NADPH + H+ (R10828, EC 1.3.1.93). Catalysed by very-long-chain enoyl-CoA reductase: MBM_02606.
1,3-Diaminopropane <=> 3-Aminopropanal. 1,3-Diaminopropane + Oxygen + H2O <=> 3-Aminopropanal + Ammonia + Hydrogen peroxide (R03139, EC 1.4.3.21). Catalysed by primary-amine oxidase: MBM_05980, MBM_08181, MBM_09344.
(S)-4-Hydroxymandelonitrile <=> Dhurrin. Dhurrin + H2O <=> (S)-4-Hydroxymandelonitrile + beta-D-Glucose (R10035, EC 3.2.1.21). Catalysed by beta-glucosidase: MBM_01183, MBM_02089; beta-glucosidase: MBM_00209, MBM_02147, MBM_02499, MBM_03435, MBM_04659, MBM_04692, MBM_05263, MBM_06992, MBM_07286, MBM_09941.
Sphinganine <=> Sphinganine 1-phosphate. ATP + Sphinganine <=> ADP + Sphinganine 1-phosphate (R02976, EC 2.7.1.91). Catalysed by sphingosine kinase: MBM_05749.
Sphinganine 1-phosphate <=> Ethanolamine phosphate. Sphinganine 1-phosphate <=> Ethanolamine phosphate + Hexadecanal (R02464, EC 4.1.2.27). Catalysed by sphinganine-1-phosphate aldolase: MBM_04623.
Sphinganine <=> Dihydroceramide. Dihydroceramide + H2O <=> Fatty acid + Sphinganine (R06518, EC 3.5.1.23). Catalysed by dihydroceramidase: MBM_00026, MBM_01720, MBM_06018, MBM_09001; neutral ceramidase: MBM_05062.
Dihydroceramide <=> Phytoceramide. Dihydroceramide + 2 Ferrocytochrome b5 + Oxygen + 2 H+ <=> Phytoceramide + 2 Ferricytochrome b5 + H2O (R06526, EC 1.14.18.5). Catalysed by sphinganine C4-monooxygenase: MBM_08292.
Sphinganine <=> Sphinganine 1-phosphate. Sphinganine 1-phosphate + H2O <=> Sphinganine + Orthophosphate (R06520, EC 3.1.3.4, 3.1.3.-). Catalysed by dihydrosphingosine 1-phosphate phosphatase: MBM_03202.
Sphinganine <=> Phytosphingosine. Sphinganine + 2 Ferrocytochrome b5 + Oxygen + 2 H+ <=> Phytosphingosine + 2 Ferricytochrome b5 + H2O (R06525, EC 1.14.18.5). Catalysed by sphinganine C4-monooxygenase: MBM_08292.
Phytosphingosine <=> Phytoceramide. C26-CoA + Phytosphingosine <=> CoA + Phytoceramide (R06527, EC 2.3.1.297). Catalysed by very-long-chain ceramide synthase: MBM_01143, MBM_09351.
Phytosphingosine <=> Phytoceramide. Phytoceramide + H2O <=> Fatty acid + Phytosphingosine (R06528, EC 3.5.1.23). Catalysed by neutral ceramidase: MBM_05062.
N-Acylsphingosine <=> Sphingomyelin. Sphingomyelin + H2O <=> N-Acylsphingosine + Choline phosphate (R02541, EC 3.1.4.12). Catalysed by sphingomyelin phosphodiesterase 2: MBM_01294.
S-(Hydroxymethyl)glutathione <=> S-Formylglutathione. S-(Hydroxymethyl)glutathione + NAD+ <=> S-Formylglutathione + NADH + H+ (R06983, EC 1.1.1.284). Catalysed by S-(hydroxymethyl)glutathione dehydrogenase / alcohol dehydrogenase: MBM_09978.
S-Formylglutathione <=> Formate. S-Formylglutathione + H2O <=> Formate + Glutathione (R00527, EC 3.1.2.12). Catalysed by S-formylglutathione hydrolase: MBM_09928.
Molybdoenzyme molybdenum cofactor <=> Thio-molybdenum cofactor. Molybdoenzyme molybdenum cofactor + L-Cysteine + Reduced acceptor + H+ <=> Thio-molybdenum cofactor + L-Alanine + H2O + Acceptor (R11583, EC 2.8.1.9). Catalysed by molybdenum cofactor sulfurtransferase: MBM_06139, MBM_08333.
Dopamine <=> 3,4-Dihydroxyphenylacetaldehyde. Dopamine + H2O + Oxygen <=> 3,4-Dihydroxyphenylacetaldehyde + Ammonia + Hydrogen peroxide (R04300, EC 1.4.3.21, 1.4.3.4). Catalysed by monoamine oxidase: MBM_04717; primary-amine oxidase: MBM_05980, MBM_08181, MBM_09344.
Dopamine <=> 3-Methoxytyramine. S-Adenosyl-L-methionine + Dopamine <=> S-Adenosyl-L-homocysteine + 3-Methoxytyramine (R04301, EC 2.1.1.6). Catalysed by catechol O-methyltransferase: MBM_04235.
3-Methoxytyramine <=> 3-Methoxy-4-hydroxyphenylacetaldehyde. 3-Methoxytyramine + H2O + Oxygen <=> 3-Methoxy-4-hydroxyphenylacetaldehyde + Hydrogen peroxide + Ammonia (R04890, EC 1.4.3.4). Catalysed by monoamine oxidase: MBM_04717.
Homovanillate <=> 3,4-Dihydroxyphenylacetate. S-Adenosyl-L-methionine + 3,4-Dihydroxyphenylacetate <=> S-Adenosyl-L-homocysteine + Homovanillate (R03304, EC 2.1.1.6). Catalysed by catechol O-methyltransferase: MBM_04235.
5-Oxoproline <=> L-Glutamate. ATP + 5-Oxoproline + 2 H2O <=> ADP + Orthophosphate + L-Glutamate (R00251, EC 3.5.2.9). Catalysed by 5-oxoprolinase (ATP-hydrolysing): MBM_07985.
Propanoate <=> Propanoyl-CoA. ATP + Propanoate + CoA <=> AMP + Diphosphate + Propanoyl-CoA (R00925, EC 6.2.1.1, 6.2.1.17). Catalysed by acetyl-CoA synthetase: MBM_09024; propionyl-CoA synthetase: MBM_08075.
Propanoate <=> Propanoyl phosphate. ATP + Propanoate <=> ADP + Propanoyl phosphate (R01353, EC 2.7.2.1). Catalysed by acetate kinase: MBM_05849.
D-Tagatose 6-phosphate <=> D-Tagatose 1,6-bisphosphate. D-Tagatose 6-phosphate + ATP <=> D-Tagatose 1,6-bisphosphate + ADP (R03236, EC 2.7.1.11). Catalysed by 6-phosphofructokinase 1: MBM_07527.
D-Tagatose 6-phosphate <=> D-Tagatose 1,6-bisphosphate. CTP + D-Tagatose 6-phosphate <=> CDP + D-Tagatose 1,6-bisphosphate (R03237, EC 2.7.1.11). Catalysed by 6-phosphofructokinase 1: MBM_07527.
D-Tagatose 6-phosphate <=> D-Tagatose 1,6-bisphosphate. UTP + D-Tagatose 6-phosphate <=> UDP + D-Tagatose 1,6-bisphosphate (R03238, EC 2.7.1.11). Catalysed by 6-phosphofructokinase 1: MBM_07527.
D-Tagatose 6-phosphate <=> D-Tagatose 1,6-bisphosphate. ITP + D-Tagatose 6-phosphate <=> IDP + D-Tagatose 1,6-bisphosphate (R03239, EC 2.7.1.11). Catalysed by 6-phosphofructokinase 1: MBM_07527.
myo-Inositol 4-phosphate <=> myo-Inositol. myo-Inositol 4-phosphate + H2O <=> myo-Inositol + Orthophosphate (R01186, EC 3.1.3.25). Catalysed by myo-inositol-1(or 4)-monophosphatase: MBM_00577, MBM_07855.
D-myo-Inositol 1,4,5-trisphosphate <=> 1D-myo-Inositol 1,4,5,6-tetrakisphosphate. ATP + D-myo-Inositol 1,4,5-trisphosphate <=> ADP + 1D-myo-Inositol 1,4,5,6-tetrakisphosphate (R05800, EC 2.7.1.151). Catalysed by inositol-polyphosphate multikinase: MBM_03256.
1D-myo-Inositol 1,4,5,6-tetrakisphosphate <=> 1D-myo-Inositol 1,3,4,5,6-pentakisphosphate. ATP + 1D-myo-Inositol 1,4,5,6-tetrakisphosphate <=> ADP + 1D-myo-Inositol 1,3,4,5,6-pentakisphosphate (R05801, EC 2.7.1.151). Catalysed by inositol-polyphosphate multikinase: MBM_03256.
Glycerone <=> Glycerol. Glycerol + NADP+ <=> Glycerone + NADPH + H+ (R01039, EC 1.1.1.156). Catalysed by glycerol 2-dehydrogenase (NADP+): MBM_05936.
4-Aminobutyraldehyde <=> 4-Aminobutanoate. 4-Aminobutyraldehyde + NADP+ + H2O <=> 4-Aminobutanoate + NADPH + H+ (R01986, EC 1.2.1.3). Catalysed by aldehyde dehydrogenase (NAD+): MBM_03637, MBM_05218.
4-Aminobutyraldehyde <=> 4-Aminobutanoate. 4-Aminobutyraldehyde + NAD+ + H2O <=> 4-Aminobutanoate + NADH + H+ (R02549, EC 1.2.1.3). Catalysed by aldehyde dehydrogenase (NAD+): MBM_03637, MBM_05218.
N-Methylputrescine <=> 1-Methylpyrrolinium. N-Methylputrescine + Oxygen + H+ <=> 1-Methylpyrrolinium + Hydrogen peroxide + Ammonia (R04027, EC 1.4.3.21). Catalysed by primary-amine oxidase: MBM_05980, MBM_08181, MBM_09344.
Spermidine <=> Putrescine. Spermidine + Oxygen + H2O <=> Putrescine + 3-Aminopropanal + Hydrogen peroxide (R09077, EC 1.5.3.17). Catalysed by polyamine oxidase: MBM_07212.
5-Hydroxy-L-tryptophan <=> 5-Hydroxy-N-formylkynurenine. 5-Hydroxy-L-tryptophan + Oxygen <=> 5-Hydroxy-N-formylkynurenine (R02702, EC 1.13.11.52). Catalysed by indoleamine 2,3-dioxygenase: MBM_00447, MBM_04791, MBM_09099.
L-Noradrenaline <=> 3,4-Dihydroxymandelaldehyde. L-Noradrenaline + H2O + Oxygen <=> 3,4-Dihydroxymandelaldehyde + Ammonia + Hydrogen peroxide (R02532, EC 1.4.3.4). Catalysed by monoamine oxidase: MBM_04717.
3,4-Dihydroxymandelaldehyde <=> L-Adrenaline. L-Adrenaline + H2O + Oxygen <=> 3,4-Dihydroxymandelaldehyde + Methylamine + Hydrogen peroxide (R02919, EC 1.4.3.4). Catalysed by monoamine oxidase: MBM_04717.
L-Adrenaline <=> L-Metanephrine. S-Adenosyl-L-methionine + L-Adrenaline <=> S-Adenosyl-L-homocysteine + L-Metanephrine (R02920, EC 2.1.1.6). Catalysed by catechol O-methyltransferase: MBM_04235.
L-Metanephrine <=> 3-Methoxy-4-hydroxyphenylglycolaldehyde. L-Metanephrine + H2O + Oxygen <=> 3-Methoxy-4-hydroxyphenylglycolaldehyde + Hydrogen peroxide + Methylamine (R04894, EC 1.4.3.4). Catalysed by monoamine oxidase: MBM_04717.
3,4-Dihydroxymandelaldehyde <=> 3,4-Dihydroxyphenylethyleneglycol. 3,4-Dihydroxyphenylethyleneglycol + NAD+ <=> 3,4-Dihydroxymandelaldehyde + NADH + H+ (R04880, EC 1.1.1.1). Catalysed by S-(hydroxymethyl)glutathione dehydrogenase / alcohol dehydrogenase: MBM_09978; alcohol dehydrogenase, propanol-preferring: MBM_02416, MBM_02418, MBM_05209.
3,4-Dihydroxyphenylethyleneglycol <=> 3-Methoxy-4-hydroxyphenylethyleneglycol. S-Adenosyl-L-methionine + 3,4-Dihydroxyphenylethyleneglycol <=> S-Adenosyl-L-homocysteine + 3-Methoxy-4-hydroxyphenylethyleneglycol (R04881, EC 2.1.1.6). Catalysed by catechol O-methyltransferase: MBM_04235.

This pathway is Metabolic pathways - Drepanopeziza brunnea.
KEGG pathway mbe01100
